Fatty acid elongation in Alcanivorax borkumensis (strain SK2 / ATCC 700651 / DSM 11573)
Subsystem of Path2Models BMID000000140644, a genome-scale metabolic model of Alcanivorax borkumensis (strain SK2 / ATCC 700651 / DSM 11573). It holds 25 reactions and 33 genes.
The model assigns no subsystems; reactions are grouped by the KEGG pathway of their KEGG reaction, so a group may be only a fragment of its pathway. Arrows are two-way because the pipeline did not curate directions.

- CoA + 3-oxohexanoyl-CoA ⇌ acetyl-CoA(4-) + butanoyl-CoA in the intracellular. butanoyl-CoA:acetyl-CoA C-butanoyltransferase (EC 2.3.1.155, 2.3.1.16, 2.3.1.9), encoded by ABO_0648 or ABO_0983 or ABO_1567 or ABO_1712 or ABO_0253 or ABO_1653 or ABO_2452. KEGG R01177.
- CoA + 3-oxooctanoyl-CoA ⇌ acetyl-CoA(4-) + hexanoyl-CoA in the intracellular. Hexanoyl-CoA:acetyl-CoA C-acyltransferase (EC 2.3.1.155, 2.3.1.16, 2.3.1.9), encoded by ABO_0253 or ABO_1653 or ABO_2452. KEGG R04747.
- CoA + 3-oxodecanoyl-CoA ⇌ acetyl-CoA(4-) + octanoyl-CoA(4-) in the intracellular. Octanoyl-CoA:acetyl-CoA C-acyltransferase (EC 2.3.1.155, 2.3.1.16, 2.3.1.9), encoded by ABO_0253 or ABO_1653 or ABO_2452. KEGG R03778.
- CoA + 3-oxolauroyl-CoA ⇌ acetyl-CoA(4-) + decanoyl-CoA in the intracellular. Decanoyl-CoA:acetyl-CoA C-acyltransferase (EC 2.3.1.155, 2.3.1.16, 2.3.1.9), encoded by ABO_0253 or ABO_1653 or ABO_2452. KEGG R04742.
- CoA + 3-oxotetradecanoyl-CoA ⇌ acetyl-CoA(4-) + lauroyl-CoA(4-) in the intracellular. Lauroyl-CoA:acetyl-CoA C-acyltransferase (EC 2.3.1.155, 2.3.1.16, 2.3.1.9), encoded by ABO_0253 or ABO_1653 or ABO_2452. KEGG R03858.
- CoA + 3-oxopalmitoyl-CoA(4-) ⇌ acetyl-CoA(4-) + myristoyl-CoA(4-) in the intracellular. myristoyl-CoA:acetylCoA C-myristoyltransferase (EC 2.3.1.155, 2.3.1.16, 2.3.1.9), encoded by ABO_0253 or ABO_1653 or ABO_2452. KEGG R03991.
- H(+) + NADPH + trans-tetradec-2-enoyl-CoA ⇌ myristoyl-CoA(4-) + NADP(+) in the intracellular. trans-Tetradec-2-enoyl-CoA reductase (EC 1.3.1.38, 1.3.1.8), encoded by ABO_0571 or ABO_0957 or ABO_1121 or ABO_1264 or ABO_1702 or ABO_1772 or ABO_2453 or ABO_2533 or ABO_2662. KEGG R03989.
- H(+) + (E)-hexadec-2-enoyl-CoA + NADPH ⇌ NADP(+) + palmitoyl-CoA in the intracellular. hexadecanoyl-CoA:NADP+ trans-2-oxidoreductase (EC 1.3.1.38, 1.3.1.8), encoded by ABO_0571 or ABO_0957 or ABO_1121 or ABO_1264 or ABO_1702 or ABO_1772 or ABO_2453 or ABO_2533 or ABO_2662. KEGG R01278.
- H(+) + NADPH + trans-dodec-2-enoyl-CoA(4-) ⇌ lauroyl-CoA(4-) + NADP(+) in the intracellular. trans-Dodec-2-enoyl-CoA reductase (EC 1.3.1.38, 1.3.1.8), encoded by ABO_0571 or ABO_0957 or ABO_1121 or ABO_1264 or ABO_1702 or ABO_1772 or ABO_2453 or ABO_2533 or ABO_2662. KEGG R03856.
- H(+) + trans-dec-2-enoyl-CoA + NADPH ⇌ decanoyl-CoA + NADP(+) in the intracellular. trans-Dec-2-enoyl-CoA reductase (EC 1.3.1.38, 1.3.1.8), encoded by ABO_0571 or ABO_0957 or ABO_1121 or ABO_1264 or ABO_1702 or ABO_1772 or ABO_2453 or ABO_2533 or ABO_2662. KEGG R04753.
- H(+) + NADPH + trans-oct-2-enoyl-CoA ⇌ octanoyl-CoA(4-) + NADP(+) in the intracellular. trans-Oct-2-enoyl-CoA reductase (EC 1.3.1.38, 1.3.1.8), encoded by ABO_0571 or ABO_0957 or ABO_1121 or ABO_1264 or ABO_1702 or ABO_1772 or ABO_2453 or ABO_2533 or ABO_2662. KEGG R03776.
- H(+) + NADPH + trans-hex-2-enoyl-CoA ⇌ NADP(+) + hexanoyl-CoA in the intracellular. trans-Hex-2-enoyl-CoA reductase (EC 1.3.1.38, 1.3.1.8), encoded by ABO_0571 or ABO_0833 or ABO_0957 or ABO_1121 or ABO_1264 or ABO_1702 or ABO_1772 or ABO_1918 or ABO_2453 or ABO_2533 or ABO_2662. KEGG R06985.
- H2O + palmitoyl-CoA ⇌ H(+) + palmitate + CoA in the intracellular. Palmitoyl-CoA hydrolase (EC 3.1.2.2, 3.1.2.22), encoded by ABO_2688 or ABO_1029 or ABO_1400 or ABO_0184 or MetaCyc_GHRI_2739_MONOMER. KEGG R01274.
- H(+) + NADH(2-) + 3-oxohexanoyl-CoA ⇌ (S)-3-hydroxyhexanoyl-CoA + NAD(+) in the intracellular. (S)-hydroxyhexanoyl-CoA:NAD+ oxidoreductase (EC 1.1.1.211, 1.1.1.35), encoded by ABO_1566 or ABO_1652. KEGG R04748.
- H2O + trans-hex-2-enoyl-CoA ⇌ (S)-3-hydroxyhexanoyl-CoA in the intracellular. (S)-Hydroxyhexanoyl-CoA hydro-lyase (EC 4.2.1.-, 4.2.1.17, 4.2.1.74), encoded by ABO_0148 or ABO_1566 or ABO_1652. KEGG R04749.
- H(+) + NADH(2-) + 3-oxooctanoyl-CoA ⇌ (S)-3-hydroxyoctanoyl-CoA + NAD(+) in the intracellular. (S)-hydroxyoctanoyl-CoA:NAD+ oxidoreductase (EC 1.1.1.211, 1.1.1.35), encoded by ABO_1566 or ABO_1652. KEGG R04745.
- H2O + trans-oct-2-enoyl-CoA ⇌ (S)-3-hydroxyoctanoyl-CoA in the intracellular. (S)-Hydroxyoctanoyl-CoA hydro-lyase (EC 4.2.1.17, 4.2.1.74), encoded by ABO_0148 or ABO_1566 or ABO_1652. KEGG R04746.
- H(+) + NADH(2-) + 3-oxodecanoyl-CoA ⇌ (S)-3-hydroxydecanoyl-CoA + NAD(+) in the intracellular. (S)-hydroxydecanoyl-CoA:NAD+ oxidoreductase (EC 1.1.1.211, 1.1.1.35), encoded by ABO_1566 or ABO_1652. KEGG R04743.
- H2O + trans-dec-2-enoyl-CoA ⇌ (S)-3-hydroxydecanoyl-CoA in the intracellular. (S)-Hydroxydecanoyl-CoA hydro-lyase (EC 4.2.1.17, 4.2.1.74), encoded by ABO_0148 or ABO_1566 or ABO_1652 or MetaCyc_GHRI_148_MONOMER or MetaCyc_GHRI_543_MONOMER or MetaCyc_GHRI_1012_MONOMER or MetaCyc_GHRI_1269_MONOMER or MetaCyc_GHRI_1685_MONOMER or MetaCyc_GHRI_2490_MONOMER or MetaCyc_GHRI_2607_MONOMER. KEGG R04744.
- H(+) + NADH(2-) + 3-oxolauroyl-CoA ⇌ (S)-3-hydroxylauroyl-CoA + NAD(+) in the intracellular. (S)-3-hydroxydodecanoyl-CoA:NAD+ oxidoreductase (EC 1.1.1.211, 1.1.1.35), encoded by ABO_1566 or ABO_1652. KEGG R04741.
- H2O + trans-dodec-2-enoyl-CoA(4-) ⇌ (S)-3-hydroxylauroyl-CoA in the intracellular. (S)-3-Hydroxydodecanoyl-CoA hydro-lyase (EC 4.2.1.17, 4.2.1.74), encoded by ABO_0148 or ABO_1566 or ABO_1652. KEGG R04170.
- H(+) + NADH(2-) + 3-oxotetradecanoyl-CoA ⇌ (S)-3-hydroxytetradecanoyl-CoA + NAD(+) in the intracellular. (S)-3-Hydroxytetradecanoyl-CoA:NAD+ oxidoreductase (EC 1.1.1.211, 1.1.1.35), encoded by ABO_1566 or ABO_1652. KEGG R04739.
- H2O + trans-tetradec-2-enoyl-CoA ⇌ (S)-3-hydroxytetradecanoyl-CoA in the intracellular. (S)-3-Hydroxytetradecanoyl-CoA hydro-lyase (EC 4.2.1.17, 4.2.1.74), encoded by ABO_0148 or ABO_1566 or ABO_1652. KEGG R04740.
- H(+) + NADH(2-) + 3-oxopalmitoyl-CoA(4-) ⇌ NAD(+) + (S)-3-hydroxypalmitoyl-CoA in the intracellular. (S)-3-Hydroxyhexadecanoyl-CoA:NAD+ oxidoreductase (EC 1.1.1.211, 1.1.1.35), encoded by ABO_1566 or ABO_1652. KEGG R04737.
- H2O + (E)-hexadec-2-enoyl-CoA ⇌ (S)-3-hydroxypalmitoyl-CoA in the intracellular. (S)-3-Hydroxyhexadecanoyl-CoA hydro-lyase (EC 4.2.1.17, 4.2.1.74), encoded by ABO_0148 or ABO_1566 or ABO_1652. KEGG R04738.